One subsystem of SRR9220458.asm1 (Gibbons-Lab/2021_microbiome_course_data), a genome-scale metabolic model of an organism or community that the file does not name: 7 reactions and 1 gene.
The model file names no subsystems; reactions are grouped by the subsystem or pathway that their identifiers have in BiGG, VMH, KEGG or MetaCyc, so a group may be only a fragment of its pathway.

1. Hydrolysis of galactomannan
   Galactomannan(n=4 repeat units mannose, alpha-1,4 man) + 3 H2O => D-Galactose + 3 D-Mannose  (cytosol)
   Genes: k141_90_3

2. Hydrolysis of galactomannan
   Galactomannan(n=6 repeat units mannose, alpha-1,4 man) + 5 H2O => 2 D-Galactose + 4 D-Mannose  (cytosol)
   Genes: k141_90_3

3. Hydrolysis of glucomannan
   Glucomannan (n=4 repeat units, glc beta-1,4 man) + 3 H2O => D-Glucose + 3 D-Mannose  (cytosol)
   Genes: k141_90_3

4. Hydrolysis of glucomannan
   Glucomannan (n=6 repeat units, glc beta-1,4 man) + 5 H2O => 2 D-Glucose + 4 D-Mannose  (cytosol)
   Genes: k141_90_3

5. Mannase
   H2O + Mannotetraose => D-Mannose + Mannotriose (beta-1,4)  (cytosol)
   Genes: k141_90_3

6. Mannase
   H2O + Mannotriose (beta-1,4) => D-Mannose + Mannobiose (beta-1,4)  (cytosol)
   Genes: k141_90_3

7. Mannase
   H2O + Mannobiose (beta-1,4) => 2 D-Mannose  (cytosol)
   Genes: k141_90_3

Subsystem: Mannan Metabolism